One subsystem of Published model iVS941_fixed, a genome-scale metabolic model of an organism that the file does not name: 1 reaction.
The model file names no subsystems; reactions are grouped by the subsystem or pathway that their identifiers have in BiGG, VMH, KEGG or MetaCyc, so a group may be only a fragment of its pathway.

- ATP C10H12N5O13P3 + Biotin + H+ -> Biotinyl 5 AMP C20H27N7O9PS + Diphosphate in the cytoplasm. biotin-acetyl-CoA-carboxylase] ligase (EC 6.2.1.11, 6.3.4.10, 6.3.4.11), no gene assigned.

Subsystem: Biotin metabolism